One subsystem of bin_15_operams (gzampieri/coco_paper), a genome-scale metabolic model of an organism or community that the file does not name: 118 reactions and 14 genes.
The model file names no subsystems; reactions are grouped by the subsystem or pathway that their identifiers have in BiGG, VMH, KEGG or MetaCyc, so a group may be only a fragment of its pathway.

1. 2-acyl-glycerophospho-ethanolamine acyltransferase (n-C12:0)
   2-Acyl-sn-glycero-3-phosphoethanolamine (n-C12:0) + ATP + Dodecanoate (n-C12:0) → AMP + Phosphatidylethanolamine (didodecanoyl, n-C12:0) + Diphosphate  (cytosol)

2. 2-acyl-glycerophospho-ethanolamine acyltransferase (n-C14:1)
   2-Acyl-sn-glycero-3-phosphoethanolamine (n-C14:1) + ATP + Tetradecenoate (n-C14:1) → AMP + Phosphatidylethanolamine (ditetradec-7-enoyl, n-C14:1) + Diphosphate  (cytosol)

3. 2-acyl-glycerophospho-ethanolamine acyltransferase (n-C16:0), EC 2.3.1.40
   2-Acyl-sn-glycero-3-phosphoethanolamine (n-C16:0) + ATP + Hexadecanoate (n-C16:0) → AMP + Phosphatidylethanolamine (dihexadecanoyl, n-C16:0) + Diphosphate  (cytosol)

4. 2-acyl-glycerophospho-glycerol acyltransferase (n-C14:1)
   2-Acyl-sn-glycero-3-phosphoglycerol (n-C14:1) + ATP + Tetradecenoate (n-C14:1) → AMP + Phosphatidylglycerol (ditetradec-7-enoyl, n-C14:1) + Diphosphate  (cytosol)

5. Acyl-(acyl carrier protein):phosphate acyltransferase (C12:0)
   Dodecanoyl-ACP (n-C12:0ACP) + H+ + Phosphate → Acyl carrier protein + Dodecanoly-phosphate (n-C12:0)  (cytosol)
   Genes: bin_15_operams__4_148

6. Acyl-phosphate:glycerol-3-phosphate acyltransferase (C12:0)
   Dodecanoly-phosphate (n-C12:0) + Glycerol 3-phosphate → 1-dodecanoyl-sn-glycerol 3-phosphate + H+ + Phosphate  (cytosol)
   Genes: bin_15_operams__27_242 or bin_15_operams__2_24

7. 1-tetradecanoyl-sn-glycerol 3-phosphate O-acyltransferase (n-C12:0), EC 2.3.1.51
   1-dodecanoyl-sn-glycerol 3-phosphate + Dodecanoyl-ACP (n-C12:0ACP) → Acyl carrier protein + 1,2-didodecanoyl-sn-glycerol 3-phosphate  (cytosol)
   Genes: bin_15_operams__6_20

8. CDP-diacylglycerol synthetase (n-C12:0), EC 2.7.7.41
   CTP + H+ + 1,2-didodecanoyl-sn-glycerol 3-phosphate → CDP-1,2-didodecanoylglycerol + Diphosphate  (cytosol)
   Genes: bin_15_operams__4_99

9. Phosphatidylglycerol synthase (n-C12:0), EC 2.7.8.5
   CDP-1,2-didodecanoylglycerol + Glycerol 3-phosphate → CMP + H+ + Phosphatidylglycerophosphate (didodecanoyl, n-C12:0)  (cytosol)
   Genes: bin_15_operams__27_286 or bin_15_operams__27_331

10. Phosphatidylglycerol phosphate phosphatase (n-C14:0), EC 3.1.3.27
   H2O + Phosphatidylglycerophosphate (didodecanoyl, n-C12:0) → Phosphatidylglycerol (didodecanoyl, n-C12:0) + Phosphate  (cytosol)

11. Acyl-(acyl carrier protein):phosphate acyltransferase (C14:0)
   H+ + Myristoyl-ACP (n-C14:0ACP) + Phosphate → Acyl carrier protein + Tetradecanoyl-phosphate (n-C14:0)  (cytosol)
   Genes: bin_15_operams__4_148

12. Acyl-phosphate:glycerol-3-phosphate acyltransferase (C14:0)
   Glycerol 3-phosphate + Tetradecanoyl-phosphate (n-C14:0) → 1-tetradecanoyl-sn-glycerol 3-phosphate + H+ + Phosphate  (cytosol)
   Genes: bin_15_operams__27_242 or bin_15_operams__2_24

13. 1-tetradecanoyl-sn-glycerol 3-phosphate O-acyltransferase (n-C14:0), EC 2.3.1.51
   1-tetradecanoyl-sn-glycerol 3-phosphate + Myristoyl-ACP (n-C14:0ACP) → Acyl carrier protein + 1,2-ditetradecanoyl-sn-glycerol 3-phosphate  (cytosol)
   Genes: bin_15_operams__6_20

14. CDP-diacylglycerol synthetase (n-C14:0), EC 2.7.7.41
   CTP + H+ + 1,2-ditetradecanoyl-sn-glycerol 3-phosphate → CDP-1,2-ditetradecanoylglycerol + Diphosphate  (cytosol)
   Genes: bin_15_operams__4_99

15. Phosphatidylglycerol synthase (n-C14:0)
   CDP-1,2-ditetradecanoylglycerol + Glycerol 3-phosphate → CMP + H+ + Phosphatidylglycerophosphate (ditetradecanoyl, n-C14:0)  (cytosol)
   Genes: bin_15_operams__27_286 or bin_15_operams__27_331

16. Phosphatidylglycerol phosphate phosphatase (n-C14:0)
   H2O + Phosphatidylglycerophosphate (ditetradecanoyl, n-C14:0) → Phosphatidylglycerol (ditetradecanoyl, n-C14:0) + Phosphate  (cytosol)

17. Phosphatidylserine syntase (n-C14:0)
   CDP-1,2-ditetradecanoylglycerol + L-Serine → CMP + H+ + Phosphatidylserine (ditetradecanoyl, n-C14:0)  (cytosol)

18. Phosphatidylserine decarboxylase (n-C14:0)
   H+ + Phosphatidylserine (ditetradecanoyl, n-C14:0) → CO2 + Phosphatidylethanolamine (ditetradecanoyl, n-C14:0)  (cytosol)

19. Acyl-(acyl carrier protein):phosphate acyltransferase (C14:1)
   H+ + Phosphate + Cis-tetradec-7-enoyl-[acyl-carrier protein] (n-C14:1) → Acyl carrier protein + Tetradecanoyl-phosphate (n-C14:1)  (cytosol)
   Genes: bin_15_operams__4_148

20. Acyl-phosphate:glycerol-3-phosphate acyltransferase (C14:1)
   Glycerol 3-phosphate + Tetradecanoyl-phosphate (n-C14:1) → 1-tetradec-7-enoyl-sn-glycerol 3-phosphate + H+ + Phosphate  (cytosol)
   Genes: bin_15_operams__27_242 or bin_15_operams__2_24

21. 1-tetradec-7-enoyl-sn-glycerol 3-phosphate O-acyltransferase (n-C14:1), EC 2.3.1.51
   1-tetradec-7-enoyl-sn-glycerol 3-phosphate + Cis-tetradec-7-enoyl-[acyl-carrier protein] (n-C14:1) → Acyl carrier protein + 1,2-ditetradec-7-enoyl-sn-glycerol 3-phosphate  (cytosol)

22. CDP-diacylglycerol synthetase (n-C14:1), EC 2.7.7.41
   CTP + H+ + 1,2-ditetradec-7-enoyl-sn-glycerol 3-phosphate → CDP-1,2-ditetradec-7-enoylglycerol + Diphosphate  (cytosol)

23. Phosphatidylglycerol synthase (n-C14:1)
   CDP-1,2-ditetradec-7-enoylglycerol + Glycerol 3-phosphate → CMP + H+ + Phosphatidylglycerophosphate (ditetradec-7-enoyl, n-C14:1)  (cytosol)
   Genes: bin_15_operams__27_286 or bin_15_operams__27_331

24. Acyl-(acyl carrier protein):phosphate acyltransferase (C16:0)
   H+ + Palmitoyl-ACP (n-C16:0ACP) + Phosphate → Acyl carrier protein + Hexadecanoyl-phosphate (n-C16:0)  (cytosol)
   Genes: bin_15_operams__4_148

25. Acyl-phosphate:glycerol-3-phosphate acyltransferase (C16:0)
   Glycerol 3-phosphate + Hexadecanoyl-phosphate (n-C16:0) → 1-hexadecanoyl-sn-glycerol 3-phosphate + H+ + Phosphate  (cytosol)
   Genes: bin_15_operams__27_242 or bin_15_operams__2_24

26. 1-hexadecanoyl-sn-glycerol 3-phosphate O-acyltransferase (n-C16:0), EC 2.3.1.51
   1-hexadecanoyl-sn-glycerol 3-phosphate + Palmitoyl-ACP (n-C16:0ACP) → Acyl carrier protein + 1,2-dihexadecanoyl-sn-glycerol 3-phosphate  (cytosol)
   Genes: bin_15_operams__27_361 or bin_15_operams__6_20

27. CDP-diacylglycerol synthetase (n-C16:0), EC 2.7.7.41
   CTP + H+ + 1,2-dihexadecanoyl-sn-glycerol 3-phosphate → CDP-1,2-dihexadecanoylglycerol + Diphosphate  (cytosol)
   Genes: bin_15_operams__4_99

28. Phosphatidylglycerol synthase (n-C16:0), EC 2.7.8.5
   CDP-1,2-dihexadecanoylglycerol + Glycerol 3-phosphate → CMP + H+ + Phosphatidylglycerophosphate (dihexadecanoyl, n-C16:0)  (cytosol)
   Genes: bin_15_operams__27_286 or bin_15_operams__27_331

29. Phosphatidylglycerol phosphate phosphatase (n-C16:0), EC 3.1.3.27
   H2O + Phosphatidylglycerophosphate (dihexadecanoyl, n-C16:0) → Phosphatidylglycerol (dihexadecanoyl, n-C16:0) + Phosphate  (cytosol)

30. Acyl-(acyl carrier protein):phosphate acyltransferase (C16:1)
   H+ + Cis-hexadec-9-enoyl-[acyl-carrier protein] (n-C16:1) + Phosphate → Acyl carrier protein + Hexadecanoyl-phosphate (n-C16:1)  (cytosol)
   Genes: bin_15_operams__4_148

31. Acyl-phosphate:glycerol-3-phosphate acyltransferase (C16:1)
   Glycerol 3-phosphate + Hexadecanoyl-phosphate (n-C16:1) → 1-hexadec-9-enoyl-sn-glycerol 3-phosphate + H+ + Phosphate  (cytosol)
   Genes: bin_15_operams__27_242 or bin_15_operams__2_24

32. 1-hexadec-7-enoyl-sn-glycerol 3-phosphate O-acyltransferase (n-C16:1), EC 2.3.1.51
   1-hexadec-9-enoyl-sn-glycerol 3-phosphate + Cis-hexadec-9-enoyl-[acyl-carrier protein] (n-C16:1) → Acyl carrier protein + 1,2-dihexadec-9-enoyl-sn-glycerol 3-phosphate  (cytosol)
   Genes: bin_15_operams__27_361 or bin_15_operams__6_20

33. CDP-diacylglycerol synthetase (n-C16:1), EC 2.7.7.41
   CTP + H+ + 1,2-dihexadec-9-enoyl-sn-glycerol 3-phosphate → CDP-1,2-dihexadec-9-enoylglycerol + Diphosphate  (cytosol)
   Genes: bin_15_operams__4_99

34. Phosphatidylglycerol synthase (n-C16:1), EC 2.7.8.5
   CDP-1,2-dihexadec-9-enoylglycerol + Glycerol 3-phosphate → CMP + H+ + Phosphatidylglycerophosphate (dihexadec-9-enoyl, n-C16:1)  (cytosol)
   Genes: bin_15_operams__27_286 or bin_15_operams__27_331

35. Phosphatidylglycerol phosphate phosphatase (n-C16:1), EC 3.1.3.27
   H2O + Phosphatidylglycerophosphate (dihexadec-9-enoyl, n-C16:1) → Phosphatidylglycerol (dihexadec-9-enoyl, n-C16:1) + Phosphate  (cytosol)

36. Phosphatidylserine syntase (n-C16:1), EC 2.7.8.8
   CDP-1,2-dihexadec-9-enoylglycerol + L-Serine → CMP + H+ + Phosphatidylserine (dihexadec-9-enoyl, n-C16:1)  (cytosol)

37. Phosphatidylserine decarboxylase (n-C16:1), EC 4.1.1.65
   H+ + Phosphatidylserine (dihexadec-9-enoyl, n-C16:1) → CO2 + Phosphatidylethanolamine (dihexadec-9enoyl, n-C16:1)  (cytosol)

38. Acyl-(acyl carrier protein):phosphate acyltransferase (C18:0)
   H+ + Octadecanoyl-ACP (n-C18:0ACP) + Phosphate → Acyl carrier protein + Octadecanoyl-phosphate (n-C18:0)  (cytosol)
   Genes: bin_15_operams__4_148

39. Acyl-phosphate:glycerol-3-phosphate acyltransferase (C18:0)
   Glycerol 3-phosphate + Octadecanoyl-phosphate (n-C18:0) → 1-octadecanoyl-sn-glycerol 3-phosphate + H+ + Phosphate  (cytosol)
   Genes: bin_15_operams__27_242 or bin_15_operams__2_24

40. 1-octadecanoyl-sn-glycerol 3-phosphate O-acyltransferase (n-C18:0), EC 2.3.1.51
   1-octadecanoyl-sn-glycerol 3-phosphate + Octadecanoyl-ACP (n-C18:0ACP) → Acyl carrier protein + 1,2-dioctadecanoyl-sn-glycerol 3-phosphate  (cytosol)
   Genes: bin_15_operams__27_361 or bin_15_operams__6_20

41. CDP-diacylglycerol synthetase (n-C18:0), EC 2.7.7.41
   CTP + H+ + 1,2-dioctadecanoyl-sn-glycerol 3-phosphate → CDP-1,2-dioctadecanoylglycerol + Diphosphate  (cytosol)
   Genes: bin_15_operams__4_99

42. Phosphatidylglycerol synthase (n-C18:0), EC 2.7.8.5
   CDP-1,2-dioctadecanoylglycerol + Glycerol 3-phosphate → CMP + H+ + Phosphatidylglycerophosphate (dioctadecanoyl, n-C18:0)  (cytosol)
   Genes: bin_15_operams__27_286 or bin_15_operams__27_331

43. Phosphatidylglycerol phosphate phosphatase (n-C18:0), EC 3.1.3.27
   H2O + Phosphatidylglycerophosphate (dioctadecanoyl, n-C18:0) → Phosphatidylglycerol (dioctadecanoyl, n-C18:0) + Phosphate  (cytosol)

44. Phosphatidylserine syntase (n-C18:0), EC 2.7.8.8
   CDP-1,2-dioctadecanoylglycerol + L-Serine → CMP + H+ + Phosphatidylserine (dioctadecanoyl, n-C18:0)  (cytosol)

45. Phosphatidylserine decarboxylase (n-C18:0), EC 4.1.1.65
   H+ + Phosphatidylserine (dioctadecanoyl, n-C18:0) → CO2 + Phosphatidylethanolamine (dioctadecanoyl, n-C18:0)  (cytosol)

46. Acyl-(acyl carrier protein):phosphate acyltransferase (C18:1)
   H+ + Cis-octadec-11-enoyl-[acyl-carrier protein] (n-C18:1) + Phosphate → Acyl carrier protein + Octadecanoyl-phosphate (n-C18:1)  (cytosol)
   Genes: bin_15_operams__4_148

47. Acyl-phosphate:glycerol-3-phosphate acyltransferase (C18:1)
   Glycerol 3-phosphate + Octadecanoyl-phosphate (n-C18:1) → 1-octadec-11-enoyl-sn-glycerol 3-phosphate + H+ + Phosphate  (cytosol)
   Genes: bin_15_operams__27_242 or bin_15_operams__2_24

48. 1-octadec-7-enoyl-sn-glycerol 3-phosphate O-acyltransferase (n-C18:1), EC 2.3.1.51
   1-octadec-11-enoyl-sn-glycerol 3-phosphate + Cis-octadec-11-enoyl-[acyl-carrier protein] (n-C18:1) → Acyl carrier protein + 1,2-dioctadec-11-enoyl-sn-glycerol 3-phosphate  (cytosol)
   Genes: bin_15_operams__27_361 or bin_15_operams__6_20

49. CDP-diacylglycerol synthetase (n-C18:1), EC 2.7.7.41
   CTP + H+ + 1,2-dioctadec-11-enoyl-sn-glycerol 3-phosphate → CDP-1,2-dioctadec-11-enoylglycerol + Diphosphate  (cytosol)
   Genes: bin_15_operams__4_99

50. Phosphatidylglycerol synthase (n-C18:1), EC 2.7.8.5
   CDP-1,2-dioctadec-11-enoylglycerol + Glycerol 3-phosphate → CMP + H+ + Phosphatidylglycerophosphate (dioctadec-11-enoyl, n-C18:1)  (cytosol)
   Genes: bin_15_operams__27_286 or bin_15_operams__27_331

51. Phosphatidylglycerol phosphate phosphatase (n-C18:1), EC 3.1.3.27
   H2O + Phosphatidylglycerophosphate (dioctadec-11-enoyl, n-C18:1) → Phosphatidylglycerol (dioctadec-11-enoyl, n-C18:1) + Phosphate  (cytosol)

52. Phosphatidylserine syntase (n-C18:1), EC 2.7.8.8
   CDP-1,2-dioctadec-11-enoylglycerol + L-Serine → CMP + H+ + Phosphatidylserine (dioctadec-11-enoyl, n-C18:1)  (cytosol)

53. Phosphatidylserine decarboxylase (n-C18:1), EC 4.1.1.65
   H+ + Phosphatidylserine (dioctadec-11-enoyl, n-C18:1) → CO2 + Phosphatidylethanolamine (dioctadec-11-enoyl, n-C18:1)  (cytosol)

54. Diacylglycerol kinase (n-C12:0)
   1,2-Diacyl-sn-glycerol (didodecanoyl, n-C12:0) + ATP → ADP + H+ + 1,2-didodecanoyl-sn-glycerol 3-phosphate  (cytosol)
   Genes: bin_15_operams__27_104

55. Diacylglycerol kinase (n-C14:0)
   1,2-Diacyl-sn-glycerol (ditetradecanoyl, n-C14:0) + ATP → ADP + H+ + 1,2-ditetradecanoyl-sn-glycerol 3-phosphate  (cytosol)
   Genes: bin_15_operams__27_104

56. Diacylglycerol kinase (n-C14:1)
   1,2-Diacyl-sn-glycerol (ditetradec-7-enoyl, n-C14:1) + ATP → ADP + H+ + 1,2-ditetradec-7-enoyl-sn-glycerol 3-phosphate  (cytosol)

57. Diacylglycerol kinase (n-C16:0), EC 2.7.1.107
   1,2-Diacyl-sn-glycerol (dihexadecanoyl, n-C16:0) + ATP → ADP + H+ + 1,2-dihexadecanoyl-sn-glycerol 3-phosphate  (cytosol)
   Genes: bin_15_operams__27_104

58. Diacylglycerol kinase (n-C16:1)
   1,2-Diacyl-sn-glycerol (dihexadec-9-enoyl, n-C16:1) + ATP → ADP + H+ + 1,2-dihexadec-9-enoyl-sn-glycerol 3-phosphate  (cytosol)
   Genes: bin_15_operams__27_104

59. Diacylglycerol kinase (n-C18:0)
   1,2-Diacyl-sn-glycerol (dioctadecanoyl, n-C18:0) + ATP → ADP + H+ + 1,2-dioctadecanoyl-sn-glycerol 3-phosphate  (cytosol)
   Genes: bin_15_operams__27_104

60. Diacylglycerol kinase (n-C18:1)
   1,2-Diacyl-sn-glycerol (dioctadec-11-enoyl, n-C18:1) + ATP → ADP + H+ + 1,2-dioctadec-11-enoyl-sn-glycerol 3-phosphate  (cytosol)
   Genes: bin_15_operams__27_104

61. Glycerophosphodiester phosphodiesterase (Glycerophosphocholine), EC 3.1.4.46
   Sn-Glycero-3-phosphocholine + H2O → Choline + Glycerol 3-phosphate + H+  (cytosol)
   Genes: bin_15_operams__11_24 or bin_15_operams__2_237 or bin_15_operams__4_200

62. Glycerol-3-phosphate acyltransferase (C12:0), EC 2.3.1.15
   Dodecanoyl-ACP (n-C12:0ACP) + Glycerol 3-phosphate → 1-dodecanoyl-sn-glycerol 3-phosphate + Acyl carrier protein  (cytosol)
   Genes: bin_15_operams__4_148

63. Glycerol-3-phosphate acyltransferase (C14:0), EC 2.3.1.15
   Glycerol 3-phosphate + Myristoyl-ACP (n-C14:0ACP) → 1-tetradecanoyl-sn-glycerol 3-phosphate + Acyl carrier protein  (cytosol)
   Genes: bin_15_operams__4_148

64. Glycerol-3-phosphate acyltransferase (C16:0), EC 2.3.1.15
   Glycerol 3-phosphate + Palmitoyl-ACP (n-C16:0ACP) → 1-hexadecanoyl-sn-glycerol 3-phosphate + Acyl carrier protein  (cytosol)
   Genes: bin_15_operams__2_24 or bin_15_operams__4_148

65. Glycerol-3-phosphate acyltransferase (C16:1), EC 2.3.1.15
   Glycerol 3-phosphate + Cis-hexadec-9-enoyl-[acyl-carrier protein] (n-C16:1) → 1-hexadec-9-enoyl-sn-glycerol 3-phosphate + Acyl carrier protein  (cytosol)
   Genes: bin_15_operams__2_24 or bin_15_operams__4_148

66. Glycerol-3-phosphate acyltransferase (C18:0), EC 2.3.1.15
   Glycerol 3-phosphate + Octadecanoyl-ACP (n-C18:0ACP) → 1-octadecanoyl-sn-glycerol 3-phosphate + Acyl carrier protein  (cytosol)
   Genes: bin_15_operams__2_24 or bin_15_operams__4_148

67. Glycerol-3-phosphate acyltransferase (C18:1), EC 2.3.1.15
   Glycerol 3-phosphate + Cis-octadec-11-enoyl-[acyl-carrier protein] (n-C18:1) → 1-octadec-11-enoyl-sn-glycerol 3-phosphate + Acyl carrier protein  (cytosol)
   Genes: bin_15_operams__2_24 or bin_15_operams__4_148

68. Glycerol-3-phosphate dehydrogenase (NAD), EC 1.1.1.94
   Glycerol 3-phosphate + NAD+ ⇌ Dihydroxyacetone phosphate + H+ + NADH  (cytosol)
   Genes: bin_15_operams__12_29 or bin_15_operams__1_169

69. Glycerophosphodiester phosphodiesterase (Glycerophosphocholine), EC 3.1.4.46
   Sn-Glycero-3-phosphocholine + H2O → Choline + Glycerol 3-phosphate + H+  (periplasm)

70. Glycerophosphodiester phosphodiesterase (Glycerophosphoserine), EC 3.1.4.46
   Glycerophosphoserine + H2O → Glycerol 3-phosphate + H+ + L-Serine  (cytosol)
   Genes: bin_15_operams__11_24 or bin_15_operams__2_237 or bin_15_operams__4_200

71. Lysophospholipase L2 (2-acylglycerophosphoethanolamine, n-C14:0)
   2-Acyl-sn-glycero-3-phosphoethanolamine (n-C14:0) + H2O → Sn-Glycero-3-phosphoethanolamine + H+ + Tetradecanoate (n-C14:0)  (cytosol)

72. Glycerophosphodiester phosphodiesterase (Glycerophosphoethanolamine), EC 3.1.4.46
   Sn-Glycero-3-phosphoethanolamine + H2O → Ethanolamine + Glycerol 3-phosphate + H+  (cytosol)
   Genes: bin_15_operams__11_24 or bin_15_operams__2_237 or bin_15_operams__4_200

73. Lysophospholipase L2 (2-acylglycerophosphoglycerol, n-C14:0)
   2-Acyl-sn-glycero-3-phosphoglycerol (n-C14:0) + H2O → Glycerophosphoglycerol + H+ + Tetradecanoate (n-C14:0)  (cytosol)

74. Glycerophosphodiester phosphodiesterase (Glycerophosphoglycerol), EC 3.1.4.46
   Glycerophosphoglycerol + H2O → Glycerol + Glycerol 3-phosphate + H+  (cytosol)
   Genes: bin_15_operams__11_24 or bin_15_operams__2_237 or bin_15_operams__4_200

75. Lysophospholipase L2 (2-acylglycerophosphoglycerol, n-C16:1)
   2-Acyl-sn-glycero-3-phosphoglycerol (n-C16:1) + H2O → Glycerophosphoglycerol + H+ + Hexadecenoate (n-C16:1)  (cytosol)

76. Lysophospholipase L2 (2-acylglycerophosphoglycerol, n-C18:0)
   2-Acyl-sn-glycero-3-phosphoglycerol (n-C18:0) + H2O → Glycerophosphoglycerol + H+ + Octadecanoate (n-C18:0)  (cytosol)

77. Lysophospholipase L2 (2-acylglycerophosphoglycerol, n-C18:1)
   2-Acyl-sn-glycero-3-phosphoglycerol (n-C18:1) + H2O → Glycerophosphoglycerol + H+ + Octadecenoate (n-C18:1)  (cytosol)

78. Phosphatidate phosphatase (periplasmic, n-C14:1)
   H2O + 1,2-ditetradec-7-enoyl-sn-glycerol 3-phosphate → 1,2-Diacyl-sn-glycerol (ditetradec-7-enoyl, n-C14:1) + Phosphate  (periplasm)

79. Phosphatidate phosphatase (periplasmic, n-C16:0), EC 3.1.3.4
   H2O + 1,2-dihexadecanoyl-sn-glycerol 3-phosphate → 1,2-Diacyl-sn-glycerol (dihexadecanoyl, n-C16:0) + Phosphate  (periplasm)

80. Phosphatidylglycerol phosphate phosphatase (periplasm, n-C14:0), EC 3.1.3.27
   H2O + Phosphatidylglycerophosphate (didodecanoyl, n-C12:0) → Phosphatidylglycerol (didodecanoyl, n-C12:0) + Phosphate  (periplasm)

81. Cardiolipin synthase (periplasmic, n-C12:0)
   2 Phosphatidylglycerol (didodecanoyl, n-C12:0) ⇌ Cardiolipin (tetradodecanoyl, n-C12:0) + Glycerol  (periplasm)

82. Cardiolipin hydrolase (periplasm, n-C12:0)
   Cardiolipin (tetradodecanoyl, n-C12:0) + H2O → H+ + 1,2-didodecanoyl-sn-glycerol 3-phosphate + Phosphatidylglycerol (didodecanoyl, n-C12:0)  (periplasm)

83. Phosphatidate phosphatase (periplasmic, n-C12:0)
   H2O + 1,2-didodecanoyl-sn-glycerol 3-phosphate → 1,2-Diacyl-sn-glycerol (didodecanoyl, n-C12:0) + Phosphate  (periplasm)

84. Phospholipase A2 (phosphatidylglycerol, n-C12:0) (periplasm)
   H2O + Phosphatidylglycerol (didodecanoyl, n-C12:0) → 1-Acyl-sn-glycero-3-phosphoglycerol (n-C12:0) + Dodecanoate (n-C12:0) + H+  (periplasm)

85. Lysophospholipase L1 (2-acylglycerophosphoglycerol, n-C12:0) (periplasm)
   1-Acyl-sn-glycero-3-phosphoglycerol (n-C12:0) + H2O → Dodecanoate (n-C12:0) + Glycerophosphoglycerol + H+  (periplasm)

86. Cardiolipin synthase (periplasmic, n-C14:0)
   2 Phosphatidylglycerol (ditetradecanoyl, n-C14:0) ⇌ Cardiolipin (tetratetradecanoyl, n-C14:0) + Glycerol  (periplasm)

87. Cardiolipin hydrolase (periplasm, n-C14:0)
   Cardiolipin (tetratetradecanoyl, n-C14:0) + H2O → H+ + 1,2-ditetradecanoyl-sn-glycerol 3-phosphate + Phosphatidylglycerol (ditetradecanoyl, n-C14:0)  (periplasm)

88. Phosphatidate phosphatase (periplasmic, n-C14:0)
   H2O + 1,2-ditetradecanoyl-sn-glycerol 3-phosphate → 1,2-Diacyl-sn-glycerol (ditetradecanoyl, n-C14:0) + Phosphate  (periplasm)

89. Phospholipase A1 (phosphatidylglycerol, n-C14:0) (periplasm)
   H2O + Phosphatidylglycerol (ditetradecanoyl, n-C14:0) → 2-Acyl-sn-glycero-3-phosphoglycerol (n-C14:0) + H+ + Tetradecanoate (n-C14:0)  (periplasm)

90. Cardiolipin synthase (periplasmic, n-C16:1)
   2 Phosphatidylglycerol (dihexadec-9-enoyl, n-C16:1) ⇌ Cardiolipin (tetrahexadec-9-enoyl, n-C16:1) + Glycerol  (periplasm)

91. Cardiolipin hydrolase (periplasm, n-C16:1)
   Cardiolipin (tetrahexadec-9-enoyl, n-C16:1) + H2O → H+ + 1,2-dihexadec-9-enoyl-sn-glycerol 3-phosphate + Phosphatidylglycerol (dihexadec-9-enoyl, n-C16:1)  (periplasm)

92. Phosphatidate phosphatase (periplasmic, n-C16:1)
   H2O + 1,2-dihexadec-9-enoyl-sn-glycerol 3-phosphate → 1,2-Diacyl-sn-glycerol (dihexadec-9-enoyl, n-C16:1) + Phosphate  (periplasm)

93. Phospholipase A1 (phosphatidylglycerol, n-C16:1) (periplasm)
   H2O + Phosphatidylglycerol (dihexadec-9-enoyl, n-C16:1) → 2-Acyl-sn-glycero-3-phosphoglycerol (n-C16:1) + H+ + Hexadecenoate (n-C16:1)  (periplasm)

94. Cardiolipin synthase (periplasmic, n-C18:0)
   2 Phosphatidylglycerol (dioctadecanoyl, n-C18:0) ⇌ Cardiolipin (tetraoctadecanoyl, n-C18:0) + Glycerol  (periplasm)

95. Cardiolipin hydrolase (periplasm, n-C18:0)
   Cardiolipin (tetraoctadecanoyl, n-C18:0) + H2O → H+ + 1,2-dioctadecanoyl-sn-glycerol 3-phosphate + Phosphatidylglycerol (dioctadecanoyl, n-C18:0)  (periplasm)

96. Phosphatidate phosphatase (periplasmic, n-C18:0)
   H2O + 1,2-dioctadecanoyl-sn-glycerol 3-phosphate → 1,2-Diacyl-sn-glycerol (dioctadecanoyl, n-C18:0) + Phosphate  (periplasm)

97. Phospholipase A1 (phosphatidylglycerol, n-C18:0) (periplasm)
   H2O + Phosphatidylglycerol (dioctadecanoyl, n-C18:0) → 2-Acyl-sn-glycero-3-phosphoglycerol (n-C18:0) + H+ + Octadecanoate (n-C18:0)  (periplasm)

98. Cardiolipin synthase (periplasmic, n-C18:1)
   2 Phosphatidylglycerol (dioctadec-11-enoyl, n-C18:1) ⇌ Cardiolipin (tetraoctadec-11-enoyl, n-C18:1) + Glycerol  (periplasm)

99. Cardiolipin hydrolase (periplasm, n-C18:1)
   Cardiolipin (tetraoctadec-11-enoyl, n-C18:1) + H2O → H+ + 1,2-dioctadec-11-enoyl-sn-glycerol 3-phosphate + Phosphatidylglycerol (dioctadec-11-enoyl, n-C18:1)  (periplasm)

100. Phosphatidate phosphatase (periplasmic, n-C18:1)
   H2O + 1,2-dioctadec-11-enoyl-sn-glycerol 3-phosphate → 1,2-Diacyl-sn-glycerol (dioctadec-11-enoyl, n-C18:1) + Phosphate  (periplasm)

101. Phospholipase A1 (phosphatidylglycerol, n-C18:1) (periplasm)
   H2O + Phosphatidylglycerol (dioctadec-11-enoyl, n-C18:1) → 2-Acyl-sn-glycero-3-phosphoglycerol (n-C18:1) + H+ + Octadecenoate (n-C18:1)  (periplasm)

102. Phosphatidylglycerol phosphate phosphatase (periplasm, n-C14:0)
   H2O + Phosphatidylglycerophosphate (ditetradecanoyl, n-C14:0) → Phosphatidylglycerol (ditetradecanoyl, n-C14:0) + Phosphate  (periplasm)

103. Phosphatidylglycerol phosphate phosphatase (periplasm, n-C14:1)
   H2O + Phosphatidylglycerophosphate (ditetradec-7-enoyl, n-C14:1) → Phosphatidylglycerol (ditetradec-7-enoyl, n-C14:1) + Phosphate  (periplasm)

104. Phospholipase A1 (phosphatidylglycerol, n-C14:1) (periplasm)
   H2O + Phosphatidylglycerol (ditetradec-7-enoyl, n-C14:1) → 2-Acyl-sn-glycero-3-phosphoglycerol (n-C14:1) + H+ + Tetradecenoate (n-C14:1)  (periplasm)

105. Phospholipase A2 (phosphatidylglycerol, n-C14:1) (periplasm)
   H2O + Phosphatidylglycerol (ditetradec-7-enoyl, n-C14:1) → 1-Acyl-sn-glycero-3-phosphoglycerol (n-C14:1) + H+ + Tetradecenoate (n-C14:1)  (periplasm)

106. Lysophospholipase L1 (2-acylglycerophosphoglycerol, n-C14:1) (periplasm)
   1-Acyl-sn-glycero-3-phosphoglycerol (n-C14:1) + H2O → Glycerophosphoglycerol + H+ + Tetradecenoate (n-C14:1)  (periplasm)

107. Phosphatidylglycerol phosphate phosphatase (periplasm, n-C16:0), EC 3.1.3.27
   H2O + Phosphatidylglycerophosphate (dihexadecanoyl, n-C16:0) → Phosphatidylglycerol (dihexadecanoyl, n-C16:0) + Phosphate  (periplasm)

108. Phospholipase A2 (phosphatidylglycerol, n-C16:0) (periplasm)
   H2O + Phosphatidylglycerol (dihexadecanoyl, n-C16:0) → 1-Acyl-sn-glycero-3-phosphoglycerol (n-C16:0) + H+ + Hexadecanoate (n-C16:0)  (periplasm)

109. Lysophospholipase L1 (2-acylglycerophosphoglycerol, n-C16:0) (periplasm)
   1-Acyl-sn-glycero-3-phosphoglycerol (n-C16:0) + H2O → Glycerophosphoglycerol + H+ + Hexadecanoate (n-C16:0)  (periplasm)

110. Phosphatidylglycerol phosphate phosphatase (periplasm, n-C16:1), EC 3.1.3.27
   H2O + Phosphatidylglycerophosphate (dihexadec-9-enoyl, n-C16:1) → Phosphatidylglycerol (dihexadec-9-enoyl, n-C16:1) + Phosphate  (periplasm)

111. Phosphatidylglycerol phosphate phosphatase (periplasm, n-C18:0), EC 3.1.3.27
   H2O + Phosphatidylglycerophosphate (dioctadecanoyl, n-C18:0) → Phosphatidylglycerol (dioctadecanoyl, n-C18:0) + Phosphate  (periplasm)

112. Phosphatidylglycerol phosphate phosphatase (periplasm, n-C18:1), EC 3.1.3.27
   H2O + Phosphatidylglycerophosphate (dioctadec-11-enoyl, n-C18:1) → Phosphatidylglycerol (dioctadec-11-enoyl, n-C18:1) + Phosphate  (periplasm)

113. Phospholipase A1 (phosphatidylethanolamine, n-C12:0) (periplasm)
   H2O + Phosphatidylethanolamine (didodecanoyl, n-C12:0) → 2-Acyl-sn-glycero-3-phosphoethanolamine (n-C12:0) + Dodecanoate (n-C12:0) + H+  (periplasm)

114. Phospholipase A1 (phosphatidylethanolamine, n-C14:0) (periplasm)
   H2O + Phosphatidylethanolamine (ditetradecanoyl, n-C14:0) → 2-Acyl-sn-glycero-3-phosphoethanolamine (n-C14:0) + H+ + Tetradecanoate (n-C14:0)  (periplasm)

115. Phospholipase A1 (phosphatidylethanolamine, n-C14:1) (periplasm)
   H2O + Phosphatidylethanolamine (ditetradec-7-enoyl, n-C14:1) → 2-Acyl-sn-glycero-3-phosphoethanolamine (n-C14:1) + H+ + Tetradecenoate (n-C14:1)  (periplasm)

116. Phospholipase A1 (phosphatidylethanolamine, n-C16:0) (periplasm), EC 3.1.1.32
   H2O + Phosphatidylethanolamine (dihexadecanoyl, n-C16:0) → 2-Acyl-sn-glycero-3-phosphoethanolamine (n-C16:0) + H+ + Hexadecanoate (n-C16:0)  (periplasm)

117. Phospholipase A2 (phosphatidylethanolamine, n-C18:0) (periplasm)
   H2O + Phosphatidylethanolamine (dioctadecanoyl, n-C18:0) → 1-Acyl-sn-glycero-3-phosphoethanolamine (n-C18:0) + H+ + Octadecanoate (n-C18:0)  (periplasm)

118. Lysophospholipase L1 (2-acylglycerophosphoethanolamine, n-C18:0) (periplasm)
   1-Acyl-sn-glycero-3-phosphoethanolamine (n-C18:0) + H2O → Sn-Glycero-3-phosphoethanolamine + H+ + Octadecanoate (n-C18:0)  (periplasm)

Genes: bin_15_operams__4_148, bin_15_operams__6_20, bin_15_operams__27_361, bin_15_operams__27_242, bin_15_operams__2_24, bin_15_operams__27_104, bin_15_operams__4_99, bin_15_operams__12_29, bin_15_operams__1_169, bin_15_operams__11_24, bin_15_operams__2_237, bin_15_operams__4_200, bin_15_operams__27_286, bin_15_operams__27_331

Subsystem: Glycerophospholipid metabolism